One subsystem of Path2Models BMID000000140460, a genome-scale metabolic model of Mycobacterium abscessus (strain ATCC 19977 / DSM 44196): 7 reactions and 13 genes.
The model assigns no subsystems; reactions are grouped by the KEGG pathway of their KEGG reaction, so a group may be only a fragment of its pathway. Arrows are two-way because the pipeline did not curate directions.

1. R05657, EC 2.1.1.-
   1-phenanthrol + CH3-R ⇌ L-argininium(1+) + 1-methoxyphenanthrene  (intracellular)
   Genes: MAB_RS04615 [MAB_0881] or MAB_RS15180 [MAB_2992c] or MAB_RS23025 [MAB_4548]

2. R09180, EC 2.1.1.-
   CH3-R + 1-Hydroxy-6-methoxypyrene ⇌ 1,6-Dimethoxypyrene + L-argininium(1+)  (intracellular)
   Genes: MAB_RS04615 [MAB_0881] or MAB_RS15180 [MAB_2992c] or MAB_RS23025 [MAB_4548]

3. R09177, EC 2.1.1.-
   H(+) + S-adenosyl-L-homocysteine + 1-Methoxypyrene ⇌ S-adenosyl-L-methionine + 1-Hydroxypyrene  (intracellular)
   Genes: MAB_RS04615 [MAB_0881] or MAB_RS15180 [MAB_2992c] or MAB_RS23025 [MAB_4548]

4. Protocatechuate:oxygen 3,4-oxidoreductase (decyclizing), EC 1.13.11.3
   2 H(+) + 3-carboxy-cis,cis-muconate(3-) ⇌ 3,4-dihydroxybenzoate + dioxygen  (intracellular)

5. salicylate,NADH:oxygen oxidoreductase (1-hydroxylating, decarboxylating), EC 1.14.13.1
   2 H(+) + NADH(2-) + salicylate + dioxygen ⇌ CO(2) + catechol + H2O + NAD(+)  (intracellular)
   Genes: MAB_RS01600 [MAB_0288] or MAB_RS16885 [MAB_3330] or MetaCyc_GJTG_293_MONOMER or MetaCyc_GJTG_3346_MONOMER

6. 1-hydroxy-2-naphthoate,NADH:oxygen oxidoreductase (2-hydroxylating, decarboxylating), EC 1.14.13.1, 1.14.13.135
   2 H(+) + NADH(2-) + 1-hydroxy-2-naphthoate + dioxygen ⇌ CO(2) + H2O + NAD(+) + naphthalene-1,2-diol  (intracellular)
   Genes: MAB_RS01600 [MAB_0288] or MAB_RS16885 [MAB_3330]

7. R07687, EC 1.14.-.-
   2 H(+) + dioxygen + acene + 2 e(-) ⇌ Anthracene-9,10-dihydrodiol  (intracellular)
   Genes: MAB_RS01535 [MAB_0276] or MAB_RS06325 [MAB_1216c] or MAB_RS07245 [MAB_1406c] or MAB_RS07350 [MAB_1427c] or MAB_RS17360 [MAB_3423] or MAB_RS23750 [MAB_4693]

Subsystem: Polycyclic aromatic hydrocarbon degradation